One subsystem of Path2Models BMID000000140809, a genome-scale metabolic model of Rickettsia prowazekii str. RpGvF24: 10 reactions and 8 genes.
The model assigns no subsystems; reactions are grouped by the KEGG pathway of their KEGG reaction, so a group may be only a fragment of its pathway. Arrows are two-way because the pipeline did not curate directions.

reaction | equation | compartment | EC | gene rule | PMID
CDP-diacylglycerol:L-serine 3-phosphatidyltransferase | H(+) + CMP + 3-sn-phosphatidyl-L-serine <=> a CDP-diacylglycerol + L-serine | intracellular | 2.7.8.8 | MA7_01175 | -
CTP:phosphatidate cytidyltransferase | H(+) + diphosphate(3-) + a CDP-diacylglycerol <=> H(+) + a 1,2-diacylglycerol-3-phosphate + CTP(3-) | intracellular | 2.7.7.41 | MA7_02055 | -
acyl-CoA:1-acyl-sn-glycerol-3-phosphate 2-O-acyltransferase | a 1,2-diacylglycerol-3-phosphate + CoA <=> 1-acyl-sn-glycerol 3-phosphate + acyl-CoA | intracellular | 2.3.1.51 | MA7_02270 | -
CDP-diacylglycerol:sn-glycerol-3-phosphate 3-phosphatidyltransferase | H(+) + CMP + 3-(3-sn-phosphatidyl)-sn-glycerol 1-phosphate <=> a CDP-diacylglycerol + sn-glycerol 3-phosphate(2-) | intracellular | 2.7.8.5 | MA7_00230 | -
sn-Glycerol-3-phosphate:NAD+ 2-oxidoreductase | H(+) + NADH(2-) + glycerone phosphate <=> sn-glycerol 3-phosphate(2-) + NAD(+) | intracellular | 1.1.1.261, 1.1.1.8, 1.1.1.94 | MA7_02145 | -
sn-Glycerol-3-phosphate:NADP+ 2-oxidoreductase | H(+) + NADPH + glycerone phosphate <=> NADP(+) + sn-glycerol 3-phosphate(2-) | intracellular | 1.1.1.261, 1.1.1.94 | MA7_02145 | -
Phosphatidylglycerophosphate phosphohydrolase | H2O + 3-(3-sn-phosphatidyl)-sn-glycerol 1-phosphate <=> sn-glycerol 3-phosphate(2-) + phosphate | intracellular | 3.1.3.27 | MA7_03625 | -
L-1-phosphatidylethanolamine:L-serine phosphatidyltransferase | ethanolamine + 3-sn-phosphatidyl-L-serine <=> sn-glycero-3-phosphoethanolamine zwitterion + L-serine | intracellular | 2.7.8.29 | MA7_01170 | -
Phsophatidyl-L-serine carboxy-lyase | H(+) + 3-sn-phosphatidyl-L-serine <=> CO(2) + sn-glycero-3-phosphoethanolamine zwitterion | intracellular | 4.1.1.65 | MA7_01170 | -
2-Acyl-sn-glycero-3-phosphoethanolamine O-acyltransferase | 2-acyl-sn-glycero-3-phosphoethanolamine + acyl-[acyl-carrier protein] <=> sn-glycero-3-phosphoethanolamine zwitterion + holo-[acyl-carrier protein] | intracellular | 2.3.1.40 | MA7_02975 | -

Genes: MA7_01175, MA7_02270, MA7_02145, MA7_03625, MA7_02055, MA7_01170, MA7_02975, MA7_00230

Subsystem: Glycerophospholipid metabolism